174.80 (emmamglass/PATHGENN): Fatty acid biosynthesis
Organism: Leptospira borgpetersenii
33 reactions and 19 genes.
The model file names no subsystems; reactions are grouped by the subsystem or pathway that their identifiers have in BiGG, VMH, KEGG or MetaCyc, so a group may be only a fragment of its pathway.
Gene identifiers with a prefix, such as msv:Mesil_2028, appear to be sequence matches in KEGG and can belong to other species.

1. ACCOACr, EC 6.4.1.2
   Acetyl-CoA + ATP + H2CO3 -> Malonyl-CoA + ADP + Phosphate + H+  (cytosol)
   Genes: msv:Mesil_2028

2. FabD, EC 2.3.1.39, 2.3.1.85, 2.3.1.86
   H+ + Malonyl-CoA + ACP <-> CoA + Malonyl-acyl-carrierprotein-  (cytosol)
   Genes: lkm:EFP84_19320

3. 3-oxo-hexanoyl-[acyl-carrier protein] synthase, EC 2.3.1.179, 2.3.1.180, 2.3.1.41
   Butyryl-ACP + Malonyl-acyl-carrierprotein- <-> CO2 + 3-Oxohexanoyl-[acp] + ACP  (cytosol)
   Genes: fjo:Fjoh_4313 or lbj:LBJ_2178

4. 3-Hydroxyhexanoyl-[Acyl-Carrier Protein] Reductase, EC 1.1.1.100, 2.3.1.85, 2.3.1.86
   D-3-Hydroxyhexanoyl-[acp] + NADP <-> 3-Oxohexanoyl-[acp] + NADPH  (cytosol)
   Genes: dwd:DSCW_59070 or lbj:LBJ_1300 or lst:LSS_07604 or cpi:Cpin_1337 or lbj:LBJ_2113 or mgos:DIU38_000425 or shv:AAT16_01780 or lbj:LBJ_0451 or gsb:GSUB_07665 or lwl:FHG68_20070 or ock:EXM22_00360 or spoa:EQM13_17665

5. 3-oxoacyl-[acyl-carrier-protein] synthase, EC 2.3.1.179, 2.3.1.180, 2.3.1.41
   Myristoyl-ACP + Malonyl-acyl-carrierprotein- <-> CO2 + 3-oxohexadecanoyl-acp + ACP  (cytosol)
   Genes: fjo:Fjoh_4313 or lbj:LBJ_2178

6. (3R)-3-Hydroxypalmitoyl-[acyl-carrier-protein]:NADP+ oxidoreductase, EC 1.1.1.100, 2.3.1.85, 2.3.1.86
   R-3-hydroxypalmitoyl-acyl-carrierprotein- + NADP + 2 H+ <-> 3-oxohexadecanoyl-acp + NADPH  (cytosol)
   Genes: dwd:DSCW_59070 or lbj:LBJ_1300 or lst:LSS_07604 or cpi:Cpin_1337 or lbj:LBJ_2113 or mgos:DIU38_000425 or shv:AAT16_01780 or lbj:LBJ_0451 or gsb:GSUB_07665 or lwl:FHG68_20070 or ock:EXM22_00360 or spoa:EQM13_17665

7. 3-oxo-decanoyl-[acyl-carrier protein] synthase, EC 2.3.1.179, 2.3.1.180, 2.3.1.41
   Octanoyl-ACP + Malonyl-acyl-carrierprotein- <-> CO2 + 3-oxodecanoyl-acp + ACP  (cytosol)
   Genes: fjo:Fjoh_4313 or lbj:LBJ_2178

8. (3R)-3-Hydroxydecanoyl-[acyl-carrier-protein]:NADP+ oxidoreductase, EC 1.1.1.100, 2.3.1.85, 2.3.1.86
   (R)-3-Hydroxydecanoyl-[acyl-carrier protein] + NADP <-> 3-oxodecanoyl-acp + NADPH + H+  (cytosol)
   Genes: dwd:DSCW_59070 or lbj:LBJ_1300 or lst:LSS_07604 or cpi:Cpin_1337 or lbj:LBJ_2113 or mgos:DIU38_000425 or shv:AAT16_01780 or lbj:LBJ_0451 or gsb:GSUB_07665 or lwl:FHG68_20070 or ock:EXM22_00360 or spoa:EQM13_17665

9. Beta-Ketoacyl-Acp Synthetase, EC 2.3.1.179, 2.3.1.180, 2.3.1.41
   Dodecanoyl-ACP + Malonyl-acyl-carrierprotein- <-> CO2 + 3-oxotetradecanoyl-acp + ACP  (cytosol)
   Genes: fjo:Fjoh_4313 or lbj:LBJ_2178

10. 3-Oxo-Meristoyl-[Acyl-Carrier Protein] Reductase, EC 1.1.1.100, 2.3.1.85, 2.3.1.86
   NADP + HMA <-> 3-oxotetradecanoyl-acp + NADPH  (cytosol)
   Genes: dwd:DSCW_59070 or lbj:LBJ_1300 or lst:LSS_07604 or cpi:Cpin_1337 or lbj:LBJ_2113 or mgos:DIU38_000425 or shv:AAT16_01780 or lbj:LBJ_0451 or gsb:GSUB_07665 or lwl:FHG68_20070 or ock:EXM22_00360 or spoa:EQM13_17665

11. 3-oxo-octanoyl-[acyl-carrier protein] synthase, EC 2.3.1.179, 2.3.1.180, 2.3.1.41
   Hexanoyl-ACP + H+ + Malonyl-acyl-carrierprotein- <-> CO2 + 3-oxooctanoyl-acp + ACP  (cytosol)
   Genes: fjo:Fjoh_4313 or lbj:LBJ_2178

12. (3R)-3-Hydroxyoctanoyl-[acyl-carrier-protein]:NADP+ oxidoreductase, EC 1.1.1.100, 2.3.1.85, 2.3.1.86
   (R)-3-Hydroxyoctanoyl-[acyl-carrier protein] + NADP <-> 3-oxooctanoyl-acp + NADPH + H+  (cytosol)
   Genes: dwd:DSCW_59070 or lbj:LBJ_1300 or lst:LSS_07604 or cpi:Cpin_1337 or lbj:LBJ_2113 or mgos:DIU38_000425 or shv:AAT16_01780 or lbj:LBJ_0451 or gsb:GSUB_07665 or lwl:FHG68_20070 or ock:EXM22_00360 or spoa:EQM13_17665

13. Acetoacetyl-[Acyl-Carrier Protein] Synthase, EC 2.3.1.179, 2.3.1.180, 2.3.1.41
   Acetyl-ACP + Malonyl-acyl-carrierprotein- <-> CO2 + Acetoacetyl-ACP + ACP  (cytosol)
   Genes: fjo:Fjoh_4313 or lbj:LBJ_2178

14. (3R)-3-Hydroxybutanoyl-[acyl-carrier protein]:NADP+ oxidoreductase, EC 1.1.1.100, 2.3.1.85, 2.3.1.86
   (R)-3-Hydroxybutanoyl-[acyl-carrier protein] + NADP <-> Acetoacetyl-ACP + NADPH  (cytosol)
   Genes: dwd:DSCW_59070 or lbj:LBJ_1300 or lst:LSS_07604 or cpi:Cpin_1337 or lbj:LBJ_2113 or mgos:DIU38_000425 or shv:AAT16_01780 or lbj:LBJ_0451 or gsb:GSUB_07665 or lwl:FHG68_20070 or ock:EXM22_00360 or spoa:EQM13_17665

15. 3-oxo-dodecanoyl-[acyl-carrier protein] synthase, EC 2.3.1.179, 2.3.1.180, 2.3.1.41
   Decanoyl-ACP + Malonyl-acyl-carrierprotein- <-> CO2 + 3-oxododecanoyl-acp + ACP  (cytosol)
   Genes: fjo:Fjoh_4313 or lbj:LBJ_2178

16. 3-Oxo-Dodecanoyl-[Acyl-Carrier Protein] Reductase, EC 1.1.1.100, 2.3.1.85, 2.3.1.86
   D-3-Hydroxydodecanoyl-[acp] + NADP <-> 3-oxododecanoyl-acp + NADPH  (cytosol)
   Genes: dwd:DSCW_59070 or lbj:LBJ_1300 or lst:LSS_07604 or cpi:Cpin_1337 or lbj:LBJ_2113 or mgos:DIU38_000425 or lkm:EFP84_19320 or shv:AAT16_01780 or lbj:LBJ_0451 or gsb:GSUB_07665 or lwl:FHG68_20070 or ock:EXM22_00360 or spoa:EQM13_17665

17. 3-Oxoacyl-[Acyl-Carrier-Protein] Synthase Homolog, EC 2.3.1.-, 2.3.1.179, 2.3.1.41
   hexadecanoyl-acp + H+ + Malonyl-acyl-carrierprotein- <-> 3-Oxostearoyl-[acp] + CO2 + ACP  (cytosol)
   Genes: fjo:Fjoh_4313 or lbj:LBJ_2178

18. 3-oxoacyl-[acyl-carrier-protein] synthase III, beta-ketoacyl-ACP synthase III / 3-ketoacyl-acyl carrier protein synthase III (KAS III), EC 2.3.1.179, 2.3.1.180, 2.3.1.38
   Acetyl-CoA + ACP <-> CoA + Acetyl-ACP  (cytosol)
   Genes: lkm:EFP84_19320

19. Acyl-Coenzyme A Ligase, EC 6.2.1.3
   Palmitate + ATP + CoA -> PPi + AMP + H+ + Palmitoyl-CoA  (cytosol)
   Genes: ipo:Ilyop_2170 or lwl:FHG68_09620 or lbl:LBL_1537

20. Fatty-Acid Synthase, EC 2.3.1.85, 2.3.1.86, 4.2.1.58
   (R)-3-Hydroxyoctanoyl-[acyl-carrier protein] <-> H2O + (2E)-Octenoyl-[acp]  (cytosol)
   Genes: lkm:EFP84_19320

21. Enoyl-[Acyl-Carrier-Protein] Reductase (Nadph) (N-C8:0), EC 1.3.1.10, 1.3.1.39, 2.3.1.85
   (2E)-Octenoyl-[acp] + NADPH + H+ <-> NADP + Octanoyl-ACP  (cytosol)
   Genes: lkm:EFP84_19320

22. Fatty-Acid Synthase, EC 2.3.1.85, 2.3.1.86, 4.2.1.58
   D-3-Hydroxyhexanoyl-[acp] <-> (2E)-Hexenoyl-[acp] + H2O  (cytosol)
   Genes: lkm:EFP84_19320

23. Enoyl-[Acyl-Carrier-Protein] Reductase (Nadph) (N-C6:0), EC 1.3.1.10, 1.3.1.39, 2.3.1.85
   NADPH + H+ + (2E)-Hexenoyl-[acp] <-> NADP + Hexanoyl-ACP  (cytosol)
   Genes: lkm:EFP84_19320

24. Fatty-Acid Synthase, EC 2.3.1.85, 2.3.1.86, 4.2.1.58
   (R)-3-Hydroxydecanoyl-[acyl-carrier protein] <-> (2E)-Decenoyl-[acp] + H2O + H+  (cytosol)
   Genes: lkm:EFP84_19320

25. Enoyl-[Acyl-Carrier-Protein] Reductase (Nadph) (N-C10:0), EC 1.3.1.10, 2.3.1.85
   NADPH + 2 H+ + (2E)-Decenoyl-[acp] <-> NADP + Decanoyl-ACP  (cytosol)
   Genes: lkm:EFP84_19320

26. Crotonoyl-[Acyl-Carrier-Protein] Hydratase, EC 4.2.1.58
   (R)-3-Hydroxybutanoyl-[acyl-carrier protein] <-> H2O + But-2-enoyl-[acyl-carrier protein]  (cytosol)
   Genes: lkm:EFP84_19320

27. Enoyl-[Acyl-Carrier-Protein] Reductase (Nadph) (N-C4:0), EC 1.3.1.10
   But-2-enoyl-[acyl-carrier protein] + NADPH + 2 H+ <-> NADP + Butyryl-ACP  (cytosol)
   Genes: lkm:EFP84_19320

28. Fatty-Acid Synthase, EC 2.3.1.85, 2.3.1.86, 4.2.1.58
   D-3-Hydroxydodecanoyl-[acp] <-> (2E)-Dodecenoyl-[acp] + H2O  (cytosol)
   Genes: lkm:EFP84_19320

29. Enoyl-[Acyl-Carrier-Protein] Reductase (Nadph) (N-C12:0), EC 1.3.1.10, 1.3.1.39, 2.3.1.85
   NADPH + 2 H+ + (2E)-Dodecenoyl-[acp] <-> NADP + Dodecanoyl-ACP  (cytosol)
   Genes: lkm:EFP84_19320

30. Fatty-Acid Synthase, EC 2.3.1.85, 2.3.1.86, 4.2.1.59
   HMA <-> (2E)-Tetradecenoyl-[acp] + H2O  (cytosol)
   Genes: lkm:EFP84_19320

31. C-acyltransferase(decarboxylating, oxoacyl- and enoyl-reducing and, EC 1.3.1.10, 2.3.1.85
   NADP + Myristoyl-ACP <-> NADPH + 2 H+ + (2E)-Tetradecenoyl-[acp]  (cytosol)
   Genes: lkm:EFP84_19320

32. Fatty-Acid Synthase, EC 2.3.1.85, 2.3.1.86, 4.2.1.61
   2 H+ + R-3-hydroxypalmitoyl-acyl-carrierprotein- <-> H2O + (2E)-Hexadecenoyl-[acp]  (cytosol)
   Genes: lkm:EFP84_19320

33. Hexadecanoyl-[Acyl-Carrier Protein:Malonyl-Coa, EC 1.3.1.10, 2.3.1.85
   (2E)-Hexadecenoyl-[acp] + NADPH + H+ <-> NADP + hexadecanoyl-acp  (cytosol)
   Genes: lkm:EFP84_19320